Nitrogen metabolism in an organism or community that the file does not name
Subsystem of Sulfadiazine-degrading microbial community (Dengtongchu/Community_gsmm), a genome-scale metabolic model of an organism or community that the file does not name. It holds 10 reactions and 8 genes.
The model file names no subsystems; reactions are grouped by the subsystem or pathway that their identifiers have in BiGG, VMH, KEGG or MetaCyc, so a group may be only a fragment of its pathway.

1. HCO3 equilibration reaction, EC 4.2.1.1
   CO2 + H2O <-> H+ + Bicarbonate  (cytosol)
   Genes: G_XPP27795_1 or G_spontaneous
   Rhea 10748, 10749; KEGG R00132, R10092; MetaNetX MNXR100482

2. Nitrite Reductase (NADPH), EC 1.7.1.4
   5 H+ + 3 Nicotinamide adenine dinucleotide phosphate - reduced + Nitrite -> 2 H2O + 3 Nicotinamide adenine dinucleotide phosphate + Ammonium  (cytosol)
   Rhea 24632, 24633; KEGG R00789; MetaNetX MNXR102063

3. Carbamate deaminase, EC 3.5.1.110, 4.2.1.104
   Carbamate + 2 H+ -> CO2 + Ammonium  (cytosol)
   Genes: G_spontaneous
   Rhea 15649, 15650; KEGG R07316; MetaNetX MNXR96481

4. HCO3 equilibration reaction, EC 4.2.1.1
   CO2 + H2O <-> H+ + Bicarbonate  (cytosol)
   Genes: G_XPB96553_1 or G_spontaneous
   Rhea 10748, 10749; KEGG R00132, R10092; MetaNetX MNXR100482

5. NADH:flavorubredoxin oxidoreductase, EC 1.7.1.14
   H+ + Nicotinamide adenine dinucleotide - reduced + 2 Nitric oxide -> H2O + Nitrous oxide + Nicotinamide adenine dinucleotide  (cytosol)
   Genes: G_XPB93777_1
   Rhea 29607, 29608; KEGG R02492; MetaNetX MNXR101954

6. Nitrate reductase (NADH), EC 1.7.1.1, 1.7.1.2
   H+ + Nicotinamide adenine dinucleotide - reduced + Nitrate -> H2O + Nicotinamide adenine dinucleotide + Nitrite  (cytosol)
   Genes: G_XPB93031_1
   Rhea 17913, 17914; KEGG R00794; MetaNetX MNXR101964

7. Nitrite Reductase (NADH), EC 1.7.1.15, 1.7.1.4
   5 H+ + 3 Nicotinamide adenine dinucleotide - reduced + Nitrite -> 2 H2O + 3 Nicotinamide adenine dinucleotide + Ammonium  (cytosol)
   Genes: G_XPB94791_1 or G_XPB94806_1 or (G_XPB94791_1 and G_XPB94807_1) or (G_XPB94806_1 and G_XPB94807_1)
   Rhea 24628, 24629; KEGG R00787; MetaNetX MNXR102062

8. Nitrite Reductase (NADPH), EC 1.7.1.4
   5 H+ + 3 Nicotinamide adenine dinucleotide phosphate - reduced + Nitrite -> 2 H2O + 3 Nicotinamide adenine dinucleotide phosphate + Ammonium  (cytosol)
   Genes: G_XPB94791_1 or G_XPB94806_1
   Rhea 24632, 24633; KEGG R00789; MetaNetX MNXR102063

9. Nitrite reductase (NADH)
   4 H+ + 3 Nicotinamide adenine dinucleotide - reduced + Nitrite -> H2O + 3 Nicotinamide adenine dinucleotide + Ammonium hydroxide  (cytosol)
   Genes: G_XPB94791_1 or (G_XPB94806_1 and G_XPB94807_1)
   MetaNetX MNXR102068

10. Nitrite reductase (NADPH), EC 1.7.1.4
   4 H+ + 3 Nicotinamide adenine dinucleotide phosphate - reduced + Nitrite -> H2O + 3 Nicotinamide adenine dinucleotide phosphate + Ammonium hydroxide  (cytosol)
   Genes: G_XPB94791_1 or (G_XPB94806_1 and G_XPB94807_1)
   MetaNetX MNXR102069